Path2Models BMID000000140818: beta-Alanine metabolism
Organism: Bacillus cereus (strain Q1)
11 reactions and 14 genes.
The model assigns no subsystems; reactions are grouped by the KEGG pathway of their KEGG reaction, so a group may be only a fragment of its pathway. Arrows are two-way because the pipeline did not curate directions.

- H(+) + 5'-S-methyl-5'-thioadenosine + spermine(4+) ⇌ spermidine(3+) + S-adenosylmethioninaminium in the intracellular. S-adenosylmethioninamine:spermidine 3-aminopropyltransferase (EC 2.5.1.16, 2.5.1.22), encoded by BCQ_5035 or BCQ_5210. KEGG R02869.
- H(+) + diphosphate(3-) + AMP + (R)-pantothenate ⇌ beta-alanine zwitterion + ATP + (R)-pantoate in the intracellular. (R)-Pantoate:beta-alanine ligase (AMP-forming) (EC 6.3.2.1), encoded by BCQ_1609 or MetaCyc_GJ7M_1596_MONOMER. KEGG R02473.
- 3-oxopropanoate + L-glutamate ⇌ beta-alanine zwitterion + 2-oxoglutarate in the intracellular. beta-alanine:2-oxoglutarate aminotransferase (EC 2.6.1.19, 2.6.1.55), encoded by BCQ_0376 or MetaCyc_GJ7M_366_MONOMER. KEGG R00908.
- H(+) + L-aspartate(1-) ⇌ CO(2) + beta-alanine zwitterion in the intracellular. L-aspartate 1-carboxy-lyase (beta-alanine-forming) (EC 4.1.1.11, 4.1.1.15), encoded by BCQ_1610 or MetaCyc_GJ7M_1597_MONOMER. KEGG R00489.
- H2O + 3-ammoniopropanal + NAD(+) ⇌ 2 H(+) + NADH(2-) + beta-alanine zwitterion in the intracellular. 3-aminopropanal:NAD+ oxidoreductase (EC 1.2.1.-, 1.2.1.19, 1.2.1.3, 1.2.1.5, 1.2.1.8), encoded by BCQ_1358 or BCQ_2670 or BCQ_3348. KEGG R00904.
- 3-oxopropanoate + L-alanine zwitterion ⇌ beta-alanine zwitterion + pyruvate in the intracellular. L-Alanine:3-oxopropanoate aminotransferase (EC 2.6.1.18), encoded by BCQ_0376. KEGG R00907.
- H2O + 4-ammoniobutanal + NAD(+) ⇌ 2 H(+) + NADH(2-) + 4-aminobutanoate in the intracellular. 4-aminobutanal:NAD+ 1-oxidoreductase (EC 1.2.1.-, 1.2.1.19, 1.2.1.3), encoded by BCQ_1358 or BCQ_2670 or BCQ_3348. KEGG R02549.
- CoA + 3-oxopropanoate + NAD(+) ⇌ NADH(2-) + CO(2) + acetyl-CoA(4-) in the intracellular. 3-Oxopropanoate:NAD+ oxidoreductase (decarboxylating, CoA-acetylating) (EC 1.2.1.-, 1.2.1.18, 1.2.1.27), encoded by BCQ_2281. KEGG R00705.
- CO(2) + acetyl-CoA(4-) + NADPH ⇌ CoA + 3-oxopropanoate + NADP(+) in the intracellular. 3-Oxopropanoate:NADP+ oxidoreductase (decarboxylating, CoA-acetylating) (EC 1.2.1.-, 1.2.1.18), encoded by BCQ_2281. KEGG R00706.
- H(+) + NADH(2-) + uracil ⇌ 5,6-dihydrouracil + NAD(+) in the intracellular. 5,6-Dihydrouracil:NAD+ oxidoreductase (EC 1.3.1.1), encoded by MetaCyc_GJ7M_2999_MONOMER. KEGG R00977.
- H(+) + CoA + 3-hydroxypropanoate ⇌ 3-hydroxypropanoyl-CoA(4-) + H2O in the intracellular. R03158 (EC 3.1.2.4), encoded by MetaCyc_GJ7M_2270_MONOMER. KEGG R03158.

Genes: BCQ_1358, BCQ_2670, BCQ_3348, BCQ_5035, BCQ_5210, BCQ_2281, BCQ_0376, MetaCyc_GJ7M_366_MONOMER, BCQ_1609, MetaCyc_GJ7M_1596_MONOMER, BCQ_1610, MetaCyc_GJ7M_1597_MONOMER, MetaCyc_GJ7M_2270_MONOMER, MetaCyc_GJ7M_2999_MONOMER